Nitrogen metabolism in Pseudomonas aeruginosa PAO1
Subsystem of simulation_71 (FioSysBio/findtargetsweb), a genome-scale metabolic model of Pseudomonas aeruginosa PAO1. It holds 7 reactions and 7 genes.
The model file names no subsystems; reactions are grouped by the subsystem or pathway that their identifiers have in BiGG, VMH, KEGG or MetaCyc, so a group may be only a fragment of its pathway.

1. carbonate dehydratase (HCO3 equilibration reaction) (rxn00102_REV), EC 4.2.1.1
   H2O + CO2 → H+ + H2CO3  (cytoplasm)
   Genes: cynT [PA2053]

2. carbonate dehydratase (HCO3 equilibration reaction) (rxn00102), EC 4.2.1.1
   H+ + H2CO3 → H2O + CO2  (cytoplasm)
   Genes: cynT [PA2053]

3. carbamate hydro-lyase (rxn05064), EC 3.5.1.110, 4.2.1.104
   2 H+ + Carbamate → CO2 + NH3  (cytoplasm)

4. assimilatory nitrite reductase (rxn13808), EC 1.7.1.4
   3 NADH + 4 H+ + Nitrite → H2O + 3 NAD + NH4OH  (cytoplasm)
   Genes: nirB [PA1781] and nirD [PA1780]

5. assimilatory nitrite reductase (rxn13808_REV), EC 1.7.1.4
   H2O + 3 NAD + NH4OH → 3 NADH + 4 H+ + Nitrite  (cytoplasm)
   Genes: nirB [PA1781] and nirD [PA1780]

6. nitrite reductase (NO forming) (rxn00567_REV), EC 1.7.2.1
   2 H+ + Nitrite + Cytochrome c2+ → H2O + Cytochrome c3+ + NO  (cytoplasm)
   Genes: nirF [PA0516] and nirJ [PA0511] and nirL [PA0514] and nirS [PA0519]

7. nitrite reductase (NO forming) (rxn00567), EC 1.7.2.1
   H2O + Cytochrome c3+ + NO → 2 H+ + Nitrite + Cytochrome c2+  (cytoplasm)
   Genes: nirF [PA0516] and nirJ [PA0511] and nirL [PA0514] and nirS [PA0519]

Genes: nirB, nirD, nirF, nirJ, nirL, nirS, cynT